One subsystem of Path2Models BMID000000142299, a genome-scale metabolic model of Butyrivibrio fibrisolvens 16/4: 16 reactions and 9 genes.
The model assigns no subsystems; reactions are grouped by the KEGG pathway of their KEGG reaction, so a group may be only a fragment of its pathway. Arrows are two-way because the pipeline did not curate directions.

- H(+) + hydrogen peroxide + Iminoaspartate <-> dioxygen + L-aspartate(1-) in the intracellular. L-aspartate:oxygen oxidoreductase (EC 1.4.3.16), encoded by CIY_04250. KEGG R00481.
- H(+) + H(+) + Iminoaspartate + NADPH <-> L-aspartate(1-) + NADP(+) in the intracellular. L-aspartate:NADP+ oxidoreductase (deaminating) (EC 1.4.1.21), encoded by CIY_04250. KEGG R07407.
- H(+) + H(+) + NADH(2-) + Iminoaspartate <-> L-aspartate(1-) + NAD(+) in the intracellular. L-aspartate:NAD+ oxidoreductase (deaminating) (EC 1.4.1.21), encoded by CIY_04250. KEGG R07410.
- H(+) + diphosphate(3-) + AMP + NAD(+) <-> NH4(+) + ATP + deamido-NAD(2-) in the intracellular. deamido-NAD+:ammonia ligase (AMP-forming) (EC 6.3.1.5, 6.3.5.1), encoded by CIY_04400. KEGG R00189.
- H(+) + nicotinate beta-D-ribonucleotide + ATP <-> diphosphate(3-) + deamido-NAD(2-) in the intracellular. ATP:nicotinamide-nucleotide adenylyltransferase (EC 2.7.7.1, 2.7.7.18), encoded by CIY_18840. KEGG R03005.
- H2O + ATP + deamido-NAD(2-) + L-glutamine zwitterion <-> H(+) + diphosphate(3-) + AMP + NAD(+) + L-glutamate in the intracellular. Deamido-NAD+:L-glutamine amido-ligase (AMP-forming) (EC 6.3.1.5, 6.3.5.1), encoded by CIY_04400. KEGG R00257.
- H(+) + ATP + beta-nicotinamide D-ribonucleotide <-> diphosphate(3-) + NAD(+) in the intracellular. ATP:nicotinamide-nucleotide adenylyltransferase (EC 2.7.7.1, 2.7.7.18), encoded by CIY_18840. KEGG R00137.
- H(+) + NADP(+) + ADP <-> ATP + NAD(+) in the intracellular. ATP:NAD+ 2'-phosphotransferase (EC 2.7.1.23), encoded by CIY_16600. KEGG R00104.
- NADPH + NAD(+) <-> NADH(2-) + NADP(+) in the intracellular. NADPH:NAD+ oxidoreductase (EC 1.6.1.1, 1.6.1.2), encoded by CIY_16600. KEGG R00112.
- 2 H(+) + 5-phosphoribosyl diphosphate + quinolinate(2-) <-> diphosphate(3-) + CO(2) + nicotinate beta-D-ribonucleotide in the intracellular. Nicotinate-nucleotide:pyrophosphate phosphoribosyltransferase (carboxylating) (EC 2.4.2.19), encoded by CIY_04240. KEGG R03348.
- nicotinate beta-D-ribonucleotide + H2O <-> beta-D-ribosylnicotinate + phosphate in the intracellular. Nicotinate D-ribonucleotide phosphohydrolase (EC 3.1.3.5), encoded by CIY_16520. KEGG R03346.
- H(+) + nicotinate + alpha-D-ribose 1-phosphate(2-) <-> beta-D-ribosylnicotinate + phosphate in the intracellular. Nicotinate D-ribonucleoside:orthophosphate ribosyltransferase (EC 2.4.2.1), encoded by CIY_01240. KEGG R02295.
- H(+) + nicotinate + 5-phosphoribosyl diphosphate <-> diphosphate(3-) + nicotinate beta-D-ribonucleotide in the intracellular. Nicotinate D-ribonucleotide:diphosphate phosphoribosyltransferase (EC 2.4.2.11), encoded by CIY_05830. KEGG R01724.
- Iminoaspartate + glycerone phosphate <-> 2 H2O + quinolinate(2-) + phosphate in the intracellular. glycerone phosphate:iminosuccinate alkyltransferase (cyclizing) (EC 2.5.1.72), encoded by CIY_04260. KEGG R04292.
- H2O + beta-nicotinamide D-ribonucleotide <-> beta-nicotinamide D-riboside + phosphate in the intracellular. Nicotinamide ribonucleotide phosphohydrolase (EC 3.1.3.5), encoded by CIY_16520. KEGG R02323.
- H(+) + nicotinamide + alpha-D-ribose 1-phosphate(2-) <-> beta-nicotinamide D-riboside + phosphate in the intracellular. N-Ribosylnicotinamide:orthophosphate ribosyltransferase (EC 2.4.2.1), encoded by CIY_01240. KEGG R02294.

Genes: CIY_04250, CIY_04260, CIY_04240, CIY_16520, CIY_01240, CIY_18840, CIY_04400, CIY_05830, CIY_16600

Subsystem: Nicotinate and nicotinamide metabolism